One subsystem of Path2Models BMID000000142505, a genome-scale metabolic model of Brachyspira pilosicoli WesB: 7 reactions and 5 genes.
The model assigns no subsystems; reactions are grouped by the KEGG pathway of their KEGG reaction, so a group may be only a fragment of its pathway. Arrows are two-way because the pipeline did not curate directions.

1. L-Glutamate:ammonia ligase (ADP-forming), EC 6.3.1.2
   H(+) + L-glutamine zwitterion + ADP + phosphate ⇌ NH4(+) + ATP + L-glutamate  (intracellular)
   Genes: WESB_1521
   KEGG R00253

2. L-Glutamate:NADP+ oxidoreductase (transaminating), EC 1.4.1.13
   H(+) + 2-oxoglutarate + L-glutamine zwitterion + NADPH ⇌ NADP(+) + 2 L-glutamate  (intracellular)
   Genes: WESB_1738 or WESB_0103 or WESB_1083
   KEGG R00114

3. L-glutamate:NAD+ oxidoreductase (transaminating), EC 1.4.1.14
   H(+) + NADH(2-) + 2-oxoglutarate + L-glutamine zwitterion ⇌ NAD(+) + 2 L-glutamate  (intracellular)
   Genes: WESB_1738 or WESB_0103 or WESB_1083
   KEGG R00093

4. L-Glutamate:NADP+ oxidoreductase (deaminating), EC 1.4.1.13, 1.4.1.2, 1.4.1.3, 1.4.1.4
   H2O + NADP(+) + L-glutamate ⇌ H(+) + NH4(+) + 2-oxoglutarate + NADPH  (intracellular)
   Genes: WESB_0103 or WESB_1083 or WESB_1738
   KEGG R00248

5. L-glutamate:NAD+ oxidoreductase (deaminating), EC 1.4.1.2, 1.4.1.3, 1.4.1.4
   H2O + NAD(+) + L-glutamate ⇌ H(+) + NADH(2-) + NH4(+) + 2-oxoglutarate  (intracellular)
   Genes: WESB_0103 or WESB_1083 or WESB_1738
   KEGG R00243

6. Carbon-dioxide:ammonia ligase (ADP-forming,carbamate-phosphorylating), EC 6.3.4.16
   3 H(+) + carbamoyl phosphate(2-) + 2 ADP + phosphate ⇌ CO(2) + NH4(+) + H2O + 2 ATP  (intracellular)
   Genes: WESB_2041
   KEGG R00149

7. ATP:carbamate phosphotransferase, EC 2.7.2.2, 6.3.4.16
   ATP + carbamate ⇌ carbamoyl phosphate(2-) + ADP  (intracellular)
   Genes: WESB_2041
   KEGG R01395

Subsystem: Nitrogen metabolism